One subsystem of Path2Models BMID000000141584, a genome-scale metabolic model of Bacillus thuringiensis subsp. finitimus (strain YBT-020): 21 reactions and 21 genes.
The model assigns no subsystems; reactions are grouped by the KEGG pathway of their KEGG reaction, so a group may be only a fragment of its pathway. Arrows are two-way because the pipeline did not curate directions.

reaction | equation | compartment | EC | gene rule | PMID
alpha-D-Glucose 6-phosphate ketol-isomerase | beta-D-fructofuranose 6-phosphate(2-) <-> alpha-D-glucose 6-phosphate(2-) | intracellular | 5.3.1.9 | YBT020_24055 | -
alpha-D-Glucose 1-phosphate 1,6-phosphomutase | alpha-D-glucose 6-phosphate(2-) <-> alpha-D-glucose 1-phosphate(2-) | intracellular | 5.4.2.10, 5.4.2.2, 5.4.2.5, 5.4.2.6, 5.4.2.8 | YBT020_24160 | -
UTP:alpha-D-glucose-1-phosphate uridylyltransferase | H(+) + diphosphate(3-) + UDP-D-glucose(2-) <-> H(+) + UTP (3-) + alpha-D-glucose 1-phosphate(2-) | intracellular | 2.7.7.9 | YBT020_24155 or YBT020_26295 | -
CTP:alpha-D-glucose-1-phosphate cytidylyltransferase | H(+) + diphosphate(3-) + CDP-D-glucose(2-) <-> H(+) + CTP(3-) + alpha-D-glucose 1-phosphate(2-) | intracellular | 2.7.7.33 | YBT020_16595 | -
ATP:alpha-D-glucose-1-phosphate adenylyltransferase | H(+) + ATP + alpha-D-glucose 1-phosphate(2-) <-> diphosphate(3-) + ADP-D-glucose | intracellular | 2.7.7.27 | YBT020_24005 or YBT020_24010 | -
ADP-glucose:1,4-alpha-D-glucan 4-alpha-D-glucosyltransferase | linear maltodextrin + ADP <-> ADP-D-glucose + linear maltodextrin | intracellular | 2.4.1.21 | YBT020_24000 | -
1,4-alpha-D-Glucan:1,4-alpha-D-glucan 6-alpha-D-(1,4-alpha-D-glucano)-transferase | linear maltodextrin <-> starch | intracellular | 2.4.1.18 | YBT020_24015 | -
1,4-alpha-D-Glucan:orthophosphate alpha-D-glucosyltransferase | linear maltodextrin + alpha-D-glucose 1-phosphate(2-) <-> starch + phosphate | intracellular | 2.4.1.1 | YBT020_23995 | -
1,4-alpha-D-Glucan glucohydrolase | starch + H2O <-> starch + alpha-D-glucose | intracellular | 3.2.1.10, 3.2.1.3 | YBT020_19750 | -
ATP:alpha-D-glucose 6-phosphotransferase | H(+) + alpha-D-glucose 6-phosphate(2-) + ADP <-> ATP + alpha-D-glucose | intracellular | 2.7.1.1, 2.7.1.2 | YBT020_10415 or YBT020_21005 | -
sucrose alpha-glucohydrolase | sucrose + H2O <-> beta-D-fructofuranose + alpha-D-glucose | intracellular | 3.2.1.20, 3.2.1.21, 3.2.1.22, 3.2.1.26, 3.2.1.48 | YBT020_02380 or YBT020_04055 | -
maltose glucohydrolase | maltose + H2O <-> 2 alpha-D-glucose | intracellular | 3.2.1.20 | YBT020_02380 | -
Isomaltose 6-alpha-D-glucanohydrolase | H2O + isomaltose <-> D-glucopyranose + alpha-D-glucose | intracellular | 3.2.1.10, 3.2.1.21 | YBT020_19750 | -
alpha-D-Glucose 6-phosphate phosphohydrolase | H2O + alpha-D-glucose 6-phosphate(2-) <-> phosphate + alpha-D-glucose | intracellular | 3.1.3.9 | YBT020_10415 or YBT020_21005 | -
alpha,alpha-Trehalose-6-phosphate phosphoglucohydrolase | H2O + alpha,alpha-trehalose 6-phosphate(2-) <-> D-glucopyranose + beta-D-glucose 6-phosphate(2-) | intracellular | 3.2.1.122, 3.2.1.93 | YBT020_03425 | -
1,4-alpha-D-Glucan:1,4-alpha-D-glucan 4-alpha-D-glycosyltransferase | maltose <-> D-glucopyranose + linear maltodextrin | intracellular | 2.4.1.25 | YBT020_02380 | -
ATP:D-fructose 6-phosphotransferase | H(+) + ADP + beta-D-fructofuranose 6-phosphate(2-) <-> beta-D-fructofuranose + ATP | intracellular | 2.7.1.1, 2.7.1.4 | YBT020_04050 | -
Sucrose 6-phosphate fructohydrolase | H2O + Sucrose 6-phosphate <-> beta-D-fructofuranose + alpha-D-glucose 6-phosphate(2-) | intracellular | 3.2.1.26, 3.2.1.- | YBT020_04055 | -
UDP-glucose:NAD+ 6-oxidoreductase | H2O + UDP-D-glucose(2-) + 2 NAD(+) <-> 3 H(+) + 2 NADH(2-) + UDP-alpha-D-glucuronate(3-) | intracellular | 1.1.1.22 | YBT020_25920 or YBT020_26250 | -
R02780 | 2 H(+) + alpha,alpha-trehalose 6-phosphate(2-) + Protein histidine <-> alpha,alpha-trehalose + Protein N(pi)-phospho-L-histidine | intracellular | 2.7.1.69 | YBT020_03420 or YBT020_26525 | -
Protein-N(pai)-phosphohistidine:sugar N(pai)-phosphotransferase | 2 H(+) + maltose 6'-phosphate(2-) + Protein histidine <-> maltose + Protein N(pi)-phospho-L-histidine | intracellular | 2.7.1.69 | YBT020_26525 | -

Genes: YBT020_24055, YBT020_24160, YBT020_10415, YBT020_21005, YBT020_24155, YBT020_26295, YBT020_25920, YBT020_26250, YBT020_04050, YBT020_04055, YBT020_02380, YBT020_16595, YBT020_24005, YBT020_24010, YBT020_24015, YBT020_03425, YBT020_23995, YBT020_24000, YBT020_19750, YBT020_03420, YBT020_26525

Subsystem: Starch and sucrose metabolism